AalgeraePRA339 (maureencarey/paradigm): Alternate Carbon Metabolism
Organism: an organism or community that the file does not name
13 reactions and 13 genes.
The model file names no subsystems; reactions are grouped by the subsystem or pathway that their identifiers have in BiGG, VMH, KEGG or MetaCyc, so a group may be only a fragment of its pathway.

reaction | equation | compartment | EC | gene rule | PMID
L-fucose isomerase | D Arabinose => D-Ribulose | cytosol | 5.3.1.3 | H312_01018-t26_1-p1 | -
Glycerol-3-phosphate dehydrogenase (NADP) | Glycerol 3-phosphate + NADP+ => Dihydroxyacetone phosphate + H+ + NADPH | cytosol | 1.1.1.94 | H312_01191-t26_1-p1 | -
Phosphofructokinase | ATP + D-Tagatose 6-phosphate => ADP + H+ + D-Tagatose 1,6-biphosphate | cytosol | 2.7.1.56, 2.7.1.11, 2.7.1.144 | (H312_02188-t26_1-p1 and H312_02188-t26_1-p1) or H312_02188-t26_1-p1 | -
Propionate kinase | ADP + Propanoyl phosphate => ATP + Propionate (n-C3:0) | cytosol | 2.7.2.15 | H312_02554-t26_1-p1 | -
Acetate-CoA ligase (ADP-forming) | ATP + CoA + Propionate (n-C3:0) => ADP + Phosphate + Propanoyl-CoA | cytosol | 6.2.1.13 | H312_00033-t26_1-p1 | -
2,5-diketo-D-gluconate reductase | 2,5-diketo-D-gluconate + H+ + NADPH => 2-Dehydro-L-gulonate + NADP+ | cytosol | - | H312_01163-t26_1-p1 or H312_02683-t26_1-p1 | -
Alcohol dehydrogenase (glycerol) | D-Glyceraldehyde + H+ + NADH => Glycerol + NAD+ | cytosol | 1.1.1.72, 1.1.1.21 | H312_01173-t26_1-p1 | -
Phosphoglucomutase | D-Glucose 1-phosphate => D-Glucose 6-phosphate | cytosol | 5.4.2.8, 5.4.2.2, 5.4.2.5 | H312_02778-t26_1-p1 | -
Alpha,alpha-trehalose-phosphate synthase (UDP-forming) | D-Glucose 6-phosphate + UDPglucose => H+ + Alpha,alpha'-Trehalose 6-phosphate + UDP | cytosol | 2.4.1.15 | (H312_00595-t26_1-p1 and H312_00598-t26_1-p1 and H312_02554-t26_1-p1) or (H312_00595-t26_1-p1 and H312_02554-t26_1-p1) or H312_00595-t26_1-p1 | -
Trehalose-phosphatase | H2O + Alpha,alpha'-Trehalose 6-phosphate => Phosphate + Trehalose | cytosol | 3.1.3.12 | (H312_00595-t26_1-p1 and H312_00598-t26_1-p1 and H312_02554-t26_1-p1) or (H312_00595-t26_1-p1 and H312_02554-t26_1-p1) or H312_00595-t26_1-p1 or H312_02554-t26_1-p1 | -
Alpha,alpha-trehalase | H2O + Trehalose => 2 D-Glucose | cytosol | 3.2.1.28 | - | -
Phosphomannomutase | D-Mannose 1-phosphate => D-Mannose 6-phosphate | cytosol | 5.4.2.8 | H312_01333-t26_1-p1 or H312_01667-t26_1-p1 | -
Mannose-6-phosphate isomerase | D-Mannose 6-phosphate => D-Fructose 6-phosphate | cytosol | 5.3.1.8 | H312_01667-t26_1-p1 | -

Genes: H312_00033-t26_1-p1, H312_01018-t26_1-p1, H312_01191-t26_1-p1, H312_01667-t26_1-p1, H312_02188-t26_1-p1, H312_02554-t26_1-p1, H312_00595-t26_1-p1, H312_00598-t26_1-p1, H312_01163-t26_1-p1, H312_02683-t26_1-p1, H312_01173-t26_1-p1, H312_02778-t26_1-p1, H312_01333-t26_1-p1